B_wexlerae (DriesClose/Validation-PaRMMoSaHN): icosapentaenoate biosynthesis II (6-desaturase, mammals)
Organism: an organism or community that the file does not name
33 reactions and 1 gene.

1. Butanoate:CoA ligase (AMP-forming) (rxn00873_c0), EC 6.2.1.2, 6.2.1.3
   ATP + CoA + Butyrate → PPi + H+ + AMP + Butyryl-CoA  (cytosol)
   Genes: KMAKEL_13825

2. Palmitate:CoA ligase (AMP-forming) (rxn00947_c0), EC 6.2.1.2, 6.2.1.3
   ATP + CoA + Palmitate → PPi + H+ + AMP + Palmitoyl-CoA  (cytosol)
   Genes: KMAKEL_13825

3. FACOAL140(ISO) (rxn05247_c0), EC 6.2.1.2, 6.2.1.3
   ATP + CoA + fa1 → PPi + AMP + fa1coa  (cytosol)
   Genes: KMAKEL_13825

4. FACOAL150(anteiso) (rxn05248_c0), EC 6.2.1.2, 6.2.1.3
   ATP + CoA + fa4 → PPi + AMP + fa4coa  (cytosol)
   Genes: KMAKEL_13825

5. FACOAL150(ISO) (rxn05249_c0), EC 6.2.1.2, 6.2.1.3
   ATP + CoA + fa3 → PPi + AMP + fa3coa  (cytosol)
   Genes: KMAKEL_13825

6. FACOAL160(ISO) (rxn05250_c0), EC 6.2.1.2, 6.2.1.3
   ATP + CoA + fa6 → PPi + AMP + fa6coa  (cytosol)
   Genes: KMAKEL_13825

7. FACOAL170(anteiso) (rxn05251_c0), EC 6.2.1.2, 6.2.1.3
   ATP + CoA + fa12 → PPi + AMP + fa12coa  (cytosol)
   Genes: KMAKEL_13825

8. FACOAL170(ISO) (rxn05252_c0), EC 6.2.1.2, 6.2.1.3
   ATP + CoA + fa11 → PPi + AMP + fa11coa  (cytosol)
   Genes: KMAKEL_13825

9. acyl-coenzyme A ligase (rxn05736_c0), EC 6.2.1.2, 6.2.1.3
   ATP + CoA + Myristic acid → PPi + H+ + AMP + Myristoyl-CoA  (cytosol)
   Genes: KMAKEL_13825

10. fatty-acid-CoA ligase (decanoate transport via vectoral Co-A coupling) (rxn08448_c0), EC 6.2.1.2, 6.2.1.3
   ATP [cytosol] + CoA [cytosol] + H+ [extracellular space] + Decanoate [extracellular space] → PPi [cytosol] + 2 H+ [cytosol] + AMP [cytosol] + Decanoyl-CoA [cytosol]
   Genes: KMAKEL_13825

11. fatty-acid-CoA ligase (dodecanoate transport via vectoral Co-A coupling) (rxn08449_c0), EC 6.2.1.2, 6.2.1.3
   ATP [cytosol] + CoA [cytosol] + H+ [extracellular space] + ddca [extracellular space] → PPi [cytosol] + 2 H+ [cytosol] + AMP [cytosol] + Lauroyl-CoA [cytosol]
   Genes: KMAKEL_13825

12. fatty-acid-CoA ligase (tetradecanoate transport via vectoral Co-A coupling) (rxn08450_c0), EC 6.2.1.2, 6.2.1.3
   ATP [cytosol] + CoA [cytosol] + H+ [extracellular space] + Myristic acid [extracellular space] → PPi [cytosol] + 2 H+ [cytosol] + AMP [cytosol] + Myristoyl-CoA [cytosol]
   Genes: KMAKEL_13825

13. fatty-acid-CoA ligase (tetradecenoate transport via vectoral Co-A coupling) (rxn08451_c0), EC 6.2.1.2, 6.2.1.3
   ATP [cytosol] + CoA [cytosol] + H+ [extracellular space] + tetradecenoate [extracellular space] → PPi [cytosol] + H+ [cytosol] + AMP [cytosol] + Tetradecenoyl-CoA [cytosol]
   Genes: KMAKEL_13825

14. fatty-acid-CoA ligase (hexadecanoate transport via vectoral Co-A coupling) (rxn08452_c0), EC 6.2.1.2, 6.2.1.3
   ATP [cytosol] + CoA [cytosol] + H+ [extracellular space] + Palmitate [extracellular space] → PPi [cytosol] + 2 H+ [cytosol] + AMP [cytosol] + Palmitoyl-CoA [cytosol]
   Genes: KMAKEL_13825

15. fatty-acid-CoA ligase (hexadecenoate transport via vectoral Co-A coupling) (rxn08453_c0), EC 6.2.1.2, 6.2.1.3
   ATP [cytosol] + CoA [cytosol] + H+ [extracellular space] + hexadecenoate [extracellular space] → PPi [cytosol] + H+ [cytosol] + AMP [cytosol] + Hexadecenoyl-CoA [cytosol]
   Genes: KMAKEL_13825

16. fatty-acid-CoA ligase (octadecanoate transport via vectoral Co-A coupling) (rxn08454_c0), EC 6.2.1.2, 6.2.1.3
   ATP [cytosol] + CoA [cytosol] + H+ [extracellular space] + ocdca [extracellular space] → PPi [cytosol] + 2 H+ [cytosol] + AMP [cytosol] + strcoa [cytosol]
   Genes: KMAKEL_13825

17. fatty-acid-CoA ligase (octadecenoate transport via vectoral Co-A coupling) (rxn08455_c0), EC 6.2.1.2, 6.2.1.3
   ATP [cytosol] + CoA [cytosol] + H+ [extracellular space] + octadecenoate [extracellular space] → PPi [cytosol] + H+ [cytosol] + AMP [cytosol] + Octadecenoyl-CoA [cytosol]
   Genes: KMAKEL_13825

18. fatty-acid-CoA ligase (hexanoate transport via vectoral Co-A coupling) (rxn08456_c0), EC 6.2.1.2, 6.2.1.3
   ATP [cytosol] + CoA [cytosol] + H+ [extracellular space] + Hexanoate [extracellular space] → PPi [cytosol] + 2 H+ [cytosol] + AMP [cytosol] + Hexanoyl-CoA [cytosol]
   Genes: KMAKEL_13825

19. fatty-acid-CoA ligase (octanoate transport via vectoral Co-A coupling) (rxn08457_c0), EC 6.2.1.2, 6.2.1.3
   ATP [cytosol] + CoA [cytosol] + H+ [extracellular space] + octanoate [extracellular space] → PPi [cytosol] + 2 H+ [cytosol] + AMP [cytosol] + Octanoyl-CoA [cytosol]
   Genes: KMAKEL_13825

20. octanoyl-CoA ligase (rxn09444_c0), EC 6.2.1.2, 6.2.1.3
   ATP + CoA + octanoate → PPi + H+ + AMP + Octanoyl-CoA  (cytosol)
   Genes: KMAKEL_13825

21. fatty-acid--CoA ligase (octadecynoate) (rxn09447_c0), EC 6.2.1.2, 6.2.1.3
   ATP + CoA + octadecynoate → PPi + AMP + Octadecynoyl-CoA  (cytosol)
   Genes: KMAKEL_13825

22. acyl-coenzyme A ligase (rxn09449_c0), EC 6.2.1.2, 6.2.1.3
   ATP + CoA + ocdca → PPi + H+ + AMP + strcoa  (cytosol)
   Genes: KMAKEL_13825

23. acyl-coenzyme A ligase (rxn09452_c0), EC 6.2.1.2, 6.2.1.3
   ATP + CoA + ddca → PPi + H+ + AMP + Lauroyl-CoA  (cytosol)
   Genes: KMAKEL_13825

24. fatty-acid--CoA ligase (decanoate), peroxisomal (rxn09453_c0), EC 6.2.1.2, 6.2.1.3
   ATP + CoA + Decanoate → PPi + H+ + AMP + Decanoyl-CoA  (cytosol)
   Genes: KMAKEL_13825

25. fatty-acid--CoA ligase (Iso-C16:1) (rxn10019_c0), EC 6.2.1.2, 6.2.1.3
   ATP + CoA + Fatty acid (Iso-C16:1) ⇌ PPi + H+ + AMP + Iso-C16:1 CoA  (cytosol)
   Genes: KMAKEL_13825

26. fatty-acid--CoA ligase (anteiso-C17:1) (rxn10020_c0), EC 6.2.1.2, 6.2.1.3
   ATP + CoA + Fatty acid (Anteiso-C17:1) ⇌ PPi + H+ + AMP + Anteiso-C17:1 CoA  (cytosol)
   Genes: KMAKEL_13825

27. fatty-acid--CoA ligase (Iso-C17:1) (rxn10021_c0), EC 6.2.1.2, 6.2.1.3
   ATP + CoA + Fatty acid (Iso-C17:1) ⇌ PPi + H+ + AMP + Iso-C17:1 CoA  (cytosol)
   Genes: KMAKEL_13825

28. fatty-acid--CoA ligase (Iso-C14:0) (rxn10404_c0), EC 6.2.1.2, 6.2.1.3
   ATP + CoA + fa1 → PPi + AMP + Iso-C14:0 CoA  (cytosol)
   Genes: KMAKEL_13825

29. fatty-acid--CoA ligase (anteiso-C15:0) (rxn10405_c0), EC 6.2.1.2, 6.2.1.3
   ATP + CoA + fa4 → PPi + AMP + Anteiso-C15:0 CoA  (cytosol)
   Genes: KMAKEL_13825

30. fatty-acid--CoA ligase (Iso-C15:0) (rxn10406_c0), EC 6.2.1.2, 6.2.1.3
   ATP + CoA + fa3 → PPi + AMP + Iso-C15:0 CoA  (cytosol)
   Genes: KMAKEL_13825

31. fatty-acid--CoA ligase (Iso-C16:0) (rxn10407_c0), EC 6.2.1.2, 6.2.1.3
   ATP + CoA + fa6 → PPi + AMP + Iso-C16:0 CoA  (cytosol)
   Genes: KMAKEL_13825

32. fatty-acid--CoA ligase (Iso-C17:0) (rxn10409_c0), EC 6.2.1.2, 6.2.1.3
   ATP + CoA + fa11 → PPi + AMP + Iso-C17:0 CoA  (cytosol)
   Genes: KMAKEL_13825

33. acyl coa transferase (c18:1(c9)) (rxn12282_c0), EC 6.2.1.2, 6.2.1.3
   ATP + CoA + Oleate → PPi + H+ + AMP + cis-octadec-9-enoyl-coa  (cytosol)
   Genes: KMAKEL_13825